AGORA2 Staphylococcus aureus subsp aureus 21252: Transport, extracellular (part 2 of 2)
Organism: Staphylococcus aureus subsp aureus 21252
185 reactions and 150 genes.

reaction | equation | compartment | EC | gene rule | PMID
GLYPROabc: Glycyl-L-proline transport via ABC system | ATP [cytosol] + Glycylproline [extracellular space] + H2O [cytosol] → ADP [cytosol] + Glycylproline [cytosol] + H+ [cytosol] + phosphate [cytosol] | several | - | (SA21252_RS11135 or SA21252_RS11115) or (SA21252_RS11105 or SA21252_RS11145) or (SA21252_RS11140 or SA21252_RS11120) or SA21252_RS04565 or (SA21252_RS04420 or SA21252_RS11130 or SA21252_RS11125) | -
GLYTYRabc: Glycyl-L-tyrosine transport via ABC system | ATP [cytosol] + Glycyl-L-tyrosine [extracellular space] + H2O [cytosol] → ADP [cytosol] + Glycyl-L-tyrosine [cytosol] + H+ [cytosol] + phosphate [cytosol] | several | - | (SA21252_RS11115 or SA21252_RS11135) or (SA21252_RS11145 or SA21252_RS11105) or (SA21252_RS11140 or SA21252_RS11120) or SA21252_RS04565 or (SA21252_RS11125 or SA21252_RS11130 or SA21252_RS04420) | -
GLYt2r: Glycine Reversible Transport via Proton Symport | Glycine [extracellular space] + H+ [extracellular space] ⇌ Glycine [cytosol] + H+ [cytosol] | several | - | 904743.3.1811_7.peg or 904743.3.893_7.peg | -
H2Ot: H2O Transport via Diffusion | H2O [extracellular space] ⇌ H2O [cytosol] | several | - | - | -
H2St: h2s transport (diffusion) | Hydrogen sulfide [extracellular space] ⇌ Hydrogen sulfide [cytosol] | several | - | - | -
HEMEti: Heme transport via ABC system | ATP [cytosol] + H2O [cytosol] + Protoheme [extracellular space] → ADP [cytosol] + H+ [cytosol] + Protoheme [cytosol] + phosphate [cytosol] | several | 3.6.3.41 | (SA21252_RS04255 or SA21252_RS14335 or SA21252_RS07980) and SA21252_RS04260 and SA21252_RS04265 | -
HG2abc: Mercury (Hg+2) ABC transporter | ATP [cytosol] + H2O [cytosol] + Hg2+ [cytosol] → ADP [cytosol] + H+ [cytosol] + Hg2+ [extracellular space] + phosphate [cytosol] | several | - | SA21252_RS15715 | -
HISCAT1: Transport of L-Histidine by Y+ Transporter | L-histidine [cytosol] ⇌ L-histidine [extracellular space] | several | - | 904743.3.1188_16.peg | -
HMPyrABC: Hydroxymethylpyrimidine transport via ABC | 4-Amino-5-hydroxymethyl-2-methylpyrimidine [extracellular space] + ATP [cytosol] + H2O [cytosol] → 4-Amino-5-hydroxymethyl-2-methylpyrimidine [cytosol] + ADP [cytosol] + H+ [cytosol] + phosphate [cytosol] | several | - | 904743.3.2060_28.peg or 904743.3.2061_29.peg | -
ILEt2r: L-isoleucine reversible transport via proton symport | H+ [extracellular space] + L-isoleucine [extracellular space] ⇌ H+ [cytosol] + L-isoleucine [cytosol] | several | - | SA21252_RS12660 or SA21252_RS04755 or SA21252_RS05230 | -
ILEt4: Transport of L-Isoleucine  via Sodium Symport | L-isoleucine [extracellular space] + Sodium [extracellular space] → L-isoleucine [cytosol] + Sodium [cytosol] | several | - | 904743.3.114_27.peg or 904743.3.1688_27.peg or 904743.3.213_27.peg | -
INSt2: Inosine Transport in via Proton Symport, Reversible | H+ [extracellular space] + Inosine [extracellular space] ⇌ H+ [cytosol] + Inosine [cytosol] | several | - | SA21252_RS09310 | -
LACpts: Lactose transport via PEP:Pyr PTS | Lactose [extracellular space] + Phosphoenolpyruvate [cytosol] → Lactose 6-phosphate [cytosol] + Pyruvate [cytosol] | several | 2.8.3.1 | SA21252_RS11410 or SA21252_RS11415 or SA21252_RS11410 | -
LEUt2r: L-leucine reversible transport via proton symport | H+ [extracellular space] + L-leucine [extracellular space] ⇌ H+ [cytosol] + L-leucine [cytosol] | several | - | SA21252_RS05230 or SA21252_RS04755 or SA21252_RS12660 | -
LEUt4: Transport of L-Leucine via Sodium Symport | L-leucine [extracellular space] + Sodium [extracellular space] → L-leucine [cytosol] + Sodium [cytosol] | several | - | 904743.3.114_27.peg or 904743.3.1688_27.peg or 904743.3.213_27.peg | -
LYSt3: L-lysine transport out via proton antiport (cytoplasm to extracellular) | H+ [extracellular space] + L-lysine [cytosol] → H+ [cytosol] + L-lysine [extracellular space] | several | - | SA21252_RS15240 | -
L_LACt2r: L-Lactate Reversible Transport via Proton Symport | H+ [extracellular space] + L-lactate [extracellular space] ⇌ H+ [cytosol] + L-lactate [cytosol] | several | - | SA21252_RS10390 or SA21252_RS08005 | -
MALNAt: na1[c]/malate symporter | L-malate [extracellular space] + Sodium [extracellular space] ⇌ L-malate [cytosol] + Sodium [cytosol] | several | - | SA21252_RS08850 | -
MALt2r: L-malate reversible transport via proton symport | H+ [extracellular space] + L-malate [extracellular space] ⇌ H+ [cytosol] + L-malate [cytosol] | several | - | SA21252_RS08850 | -
MALTHXabc: maltohexaose transport via ABC system | ATP [cytosol] + H2O [cytosol] + Maltohexaose [extracellular space] → ADP [cytosol] + H+ [cytosol] + Maltohexaose [cytosol] + phosphate [cytosol] | several | - | SA21252_RS05330 or SA21252_RS05335 or SA21252_RS05320 or SA21252_RS05325 | -
MALTTRabc: Maltotriose transport via ABC system | ATP [cytosol] + H2O [cytosol] + maltotriose [extracellular space] → ADP [cytosol] + H+ [cytosol] + maltotriose [cytosol] + phosphate [cytosol] | several | 3.6.3 | SA21252_RS05335 and SA21252_RS05330 and SA21252_RS05325 and SA21252_RS05320 | -
MALTabc: maltose transport via ABC system | ATP [cytosol] + H2O [cytosol] + Maltose [extracellular space] → ADP [cytosol] + H+ [cytosol] + Maltose [cytosol] + phosphate [cytosol] | several | 3.6.3.19 | SA21252_RS05320 or SA21252_RS05320 or (SA21252_RS05335 and SA21252_RS05330 and SA21252_RS05325) | -
MALTpts: maltose transport via PEP:Pyr PTS | Maltose [extracellular space] + Phosphoenolpyruvate [cytosol] → Maltose 6-phosphate [cytosol] + Pyruvate [cytosol] | several | - | SA21252_RS04395 and unknown gene and SA21252_RS07845 and SA21252_RS04395 | -
MAN6Pt6_2: Mannose-6-phosphate transport via phosphate antiport | D-Mannose 6-phosphate [extracellular space] + 2 phosphate [cytosol] → D-Mannose 6-phosphate [cytosol] + 2 phosphate [extracellular space] | several | - | SA21252_RS05360 | -
MANabc: mannose transport via ABC transporter | ATP [cytosol] + H2O [cytosol] + D-Mannose [extracellular space] → ADP [cytosol] + H+ [cytosol] + D-Mannose [cytosol] + phosphate [cytosol] | several | - | - | -
MANpts: D-mannose transport via PEP:Pyr PTS | D-Mannose [extracellular space] + Phosphoenolpyruvate [cytosol] → D-Mannose 6-phosphate [cytosol] + Pyruvate [cytosol] | several | - | SA21252_RS09570 and SA21252_RS09570 and unknown gene and SA21252_RS07845 and SA21252_RS09570 | -
METALAabc: L-methionyl-L-alanine transport via ABC system | ATP [cytosol] + H2O [cytosol] + L-methionyl-L-alanine [extracellular space] → ADP [cytosol] + H+ [cytosol] + L-methionyl-L-alanine [cytosol] + phosphate [cytosol] | several | - | (SA21252_RS11135 or SA21252_RS11115) or (SA21252_RS11105 or SA21252_RS11145) or (SA21252_RS11120 or SA21252_RS11140) or SA21252_RS04565 or (SA21252_RS11130 or SA21252_RS11125 or SA21252_RS04420) | -
METDabc: D-methionine transport via ABC system | ATP [cytosol] + H2O [cytosol] + D-Methionine [extracellular space] → ADP [cytosol] + H+ [cytosol] + D-Methionine [cytosol] + phosphate [cytosol] | several | - | (SA21252_RS05105 or SA21252_RS15175) and unknown gene and (SA21252_RS15180 or SA21252_RS05100) | -
METSOX1abc: L-methionine S-oxide transport via ABC system | ATP [cytosol] + H2O [cytosol] + L-Methionine Sulfoxide [extracellular space] → ADP [cytosol] + H+ [cytosol] + L-Methionine Sulfoxide [cytosol] + phosphate [cytosol] | several | - | (SA21252_RS05105 or SA21252_RS15175) and unknown gene and (SA21252_RS15180 or SA21252_RS05100) | -
METSOX2abc: L-methionine R-oxide transport via ABC system | ATP [cytosol] + H2O [cytosol] + L-methionine-R-sulfoxide [extracellular space] → ADP [cytosol] + H+ [cytosol] + L-methionine-R-sulfoxide [cytosol] + phosphate [cytosol] | several | - | (SA21252_RS15180 or SA21252_RS05100) and unknown gene and (SA21252_RS15175 or SA21252_RS05105) | -
METabc: L-methionine transport via ABC system | ATP [cytosol] + H2O [cytosol] + L-methionine [extracellular space] → ADP [cytosol] + H+ [cytosol] + L-methionine [cytosol] + phosphate [cytosol] | several | - | 904743.3.184_23.peg or 904743.3.185_24.peg or 904743.3.186_25.peg or 904743.3.2020_23.peg or 904743.3.2195_25.peg or 904743.3.2197_23.peg | -
METt2r: L-methionine reversible transport via proton symport | H+ [extracellular space] + L-methionine [extracellular space] ⇌ H+ [cytosol] + L-methionine [cytosol] | several | - | 904743.3.1198.peg | -
MK8t: Menaquinone Secretion/ Uptake (Menaquinone 8) | Menaquinone 8 [cytosol] ⇌ Menaquinone 8 [extracellular space] | several | - | - | -
MNLpts: mannitol transport via PEP:Pyr PTS | D-Mannitol [extracellular space] + Phosphoenolpyruvate [cytosol] → D-Mannitol 1-phosphate [cytosol] + Pyruvate [cytosol] | several | - | SA21252_RS10550 and SA21252_RS10540 and unknown gene and SA21252_RS10540 and SA21252_RS07845 | -
MNabc: manganese transport via ABC system | ATP [cytosol] + H2O [cytosol] + Mn2+ [extracellular space] → ADP [cytosol] + H+ [cytosol] + Mn2+ [cytosol] + phosphate [cytosol] | several | 3.6.3.35 | SA21252_RS16340 and unknown gene and SA21252_RS16350 and SA21252_RS16345 | -
MNt2: manganese transport in via proton symport | H+ [extracellular space] + Mn2+ [extracellular space] → H+ [cytosol] + Mn2+ [cytosol] | several | - | SA21252_RS07740 | -
MQN7te: Menaquinone 7 secretion | Menaquinone 7 [cytosol] → Menaquinone 7 [extracellular space] | several | - | - | -
NACt2r: Nicotinic acid transport by proton symport reversible | H+ [cytosol] + Nicotinate [cytosol] ⇌ H+ [extracellular space] + Nicotinate [extracellular space] | several | - | - | -
NAt3: sodium transport out via proton antiport | H+ [extracellular space] + Sodium [cytosol] → H+ [cytosol] + Sodium [extracellular space] | several | - | (SA21252_RS16335 or SA21252_RS08575 or SA21252_RS14200) or ((SA21252_RS16335 or SA21252_RS08575 or SA21252_RS14200) and SA21252_RS08155) | -
NCAMt2r: Nicotinamide transport by proton symport reversible | H+ [cytosol] + Nicotinamide [cytosol] ⇌ H+ [extracellular space] + Nicotinamide [extracellular space] | several | - | - | -
NH4tb: Transport of Ammonium ion | Ammonium [extracellular space] ⇌ Ammonium [cytosol] | several | 3.2.1.18 | - | -
NIabc: nickel transport via ABC system | ATP [cytosol] + H2O [cytosol] + nickel [extracellular space] → ADP [cytosol] + H+ [cytosol] + nickel [cytosol] + phosphate [cytosol] | several | 3.6.3.24 | SA21252_RS08865 | -
NO3t2: nitrate transport in via proton symport | H+ [extracellular space] + Nitrate [extracellular space] → H+ [cytosol] + Nitrate [cytosol] | several | - | SA21252_RS08335 | -
NO3t7: nitrate transport in via nitrite antiport | Nitrite [cytosol] + Nitrate [extracellular space] → Nitrite [extracellular space] + Nitrate [cytosol] | several | - | 904743.3.845_15.peg | -
O2t5i: O2 transport in via diffusion | O2 [extracellular space] → O2 [cytosol] | several | - | - | -
PBt: Lead (Pb+2) ABC transporter | ATP [cytosol] + H2O [cytosol] + Lead [cytosol] → ADP [cytosol] + H+ [cytosol] + Lead [extracellular space] + phosphate [cytosol] | several | - | SA21252_RS15715 | -
PIMEtr: pimelate transport via diffusion, reversible | Pimelate [extracellular space] ⇌ Pimelate [cytosol] | several | - | - | -
PIabc: phosphate transport via ABC system | ATP [cytosol] + H2O [cytosol] + phosphate [extracellular space] → ADP [cytosol] + H+ [cytosol] + 2 phosphate [cytosol] | several | 3.6.3.27 | SA21252_RS10690 and SA21252_RS10705 and SA21252_RS10695 and SA21252_RS10700 | -
PIt6bi: PIt6b irreversible | H+ [extracellular space] + phosphate [extracellular space] → H+ [cytosol] + phosphate [cytosol] | several | - | SA21252_RS16505 | -
PIt7ir | 3 Sodium [extracellular space] + phosphate [extracellular space] → 3 Sodium [cytosol] + phosphate [cytosol] | several | - | SA21252_RS08020 | -
PNTOt4: Pantothenate sodium symporter | Sodium [extracellular space] + (R)-Pantothenate [extracellular space] → Sodium [cytosol] + (R)-Pantothenate [cytosol] | several | - | 904743.3.2516_1.peg | -
PPIt2e: Diphosphate export via proton symport | H+ [cytosol] + Diphosphate [cytosol] → H+ [extracellular space] + Diphosphate [extracellular space] | several | - | SA21252_RS16505 | -
PROPAT4te: Transport of Proline via Pat4 | L-proline [extracellular space] ⇌ L-proline [cytosol] | several | - | SA21252_RS09980 | -
PROt2: L proline transport in via proton symport | H+ [extracellular space] + L-proline [extracellular space] → H+ [cytosol] + L-proline [cytosol] | several | - | SA21252_RS09980 | -
PROt4: Na+/Proline-L Symporter | Sodium [extracellular space] + L-proline [extracellular space] → Sodium [cytosol] + L-proline [cytosol] | several | - | SA21252_RS16775 | -
PTRCabc: Putrescine-ABC transport | ATP [cytosol] + H2O [cytosol] + Putrescine [extracellular space] → ADP [cytosol] + H+ [cytosol] + phosphate [cytosol] + Putrescine [cytosol] | several | 3.6.3.31 | SA21252_RS07770 and unknown gene and SA21252_RS07765 and SA21252_RS07755 and unknown gene and SA21252_RS07760 and unknown gene | -
RIBFLVt2r: riboflavin transport in via proton symport reversible | H+ [extracellular space] + Riboflavin [extracellular space] ⇌ H+ [cytosol] + Riboflavin [cytosol] | several | - | SA21252_RS05500 | -
RIBFLVt3: Riboflavin Transport (ATP Dependent) | ATP [cytosol] + H2O [cytosol] + Riboflavin [extracellular space] → ADP [cytosol] + H+ [cytosol] + phosphate [cytosol] + Riboflavin [cytosol] | several | - | 904743.3.266.peg | -
SALCpts: salicin transport via PEP:Pyr PTS | Phosphoenolpyruvate [cytosol] + Salicin [extracellular space] → Pyruvate [cytosol] + Salicin 6-phosphate [cytosol] | several | - | unknown gene and SA21252_RS07845 and unknown genes | -
SBTpts: D sorbitol transport via PEPPyr PTS | Phosphoenolpyruvate [cytosol] + D-glucitol [extracellular space] → Pyruvate [cytosol] + D-Sorbitol 6-phosphate [cytosol] | several | - | unknown genes and SA21252_RS07845 and unknown genes | -
SERt2r: L-serine reversible transport via proton symport | H+ [extracellular space] + L-serine [extracellular space] ⇌ H+ [cytosol] + L-serine [cytosol] | several | - | SA21252_RS08570 or SA21252_RS13265 | -
SHEMEabc: Siroheme transport via ABC system | ATP [cytosol] + H2O [cytosol] + Siroheme [extracellular space] → ADP [cytosol] + H+ [cytosol] + phosphate [cytosol] + Siroheme [cytosol] | several | - | - | -
SO4t2: sulfate transport in via proton symport | H+ [extracellular space] + sulfate [extracellular space] ⇌ H+ [cytosol] + sulfate [cytosol] | several | - | - | -
SPMDabc: spermidine transport via ABC system | ATP [cytosol] + H2O [cytosol] + Spermidine [extracellular space] → ADP [cytosol] + H+ [cytosol] + phosphate [cytosol] + Spermidine [cytosol] | several | 3.6.3.31 | SA21252_RS07765 and unknown gene and SA21252_RS07755 and SA21252_RS07770 and unknown genes and SA21252_RS07760 | -
SUCCt2r: succinate transport via proton symport | H+ [extracellular space] + Succinate [extracellular space] ⇌ H+ [cytosol] + Succinate [cytosol] | several | - | - | -
SUCpts: sucrose transport via PEP:Pyr PTS | Phosphoenolpyruvate [cytosol] + Sucrose [extracellular space] → Pyruvate [cytosol] + Sucrose 6-phosphate [cytosol] | several | 2.7.1.69 | SA21252_RS10450 and unknown gene and SA21252_RS07845 and SA21252_RS10450 | -
THMDt2r: Thymidine Transport in via Proton Symport Reversible | H+ [extracellular space] + Thymidine [extracellular space] ⇌ H+ [cytosol] + Thymidine [cytosol] | several | - | SA21252_RS09310 | -
THMDt4: Thymidine Transport in via Sodium Symport | Sodium [extracellular space] + Thymidine [extracellular space] → Sodium [cytosol] + Thymidine [cytosol] | several | - | SA21252_RS12625 | -
THMabc: thiamine transport via ABC system | ATP [cytosol] + H2O [cytosol] + Thiamin [extracellular space] → ADP [cytosol] + H+ [cytosol] + phosphate [cytosol] + Thiamin [cytosol] | several | - | - | -
THMt3: Thiamine Transport in via Proton Antiport | H+ [cytosol] + Thiamin [extracellular space] ⇌ H+ [extracellular space] + Thiamin [cytosol] | several | - | - | -
TMAOt2r: Trimethylamine N-oxide transport via proton symport, reversible | H+ [extracellular space] + Trimethylamine N-oxide [extracellular space] ⇌ H+ [cytosol] + Trimethylamine N-oxide [cytosol] | several | - | - | -
TMAt2r: Trimethylamine transport via proton symport, reversible | H+ [extracellular space] + trimethylamine [extracellular space] ⇌ H+ [cytosol] + trimethylamine [cytosol] | several | - | - | -
TREpts: trehalose transport via PEP:Pyr PTS | Phosphoenolpyruvate [cytosol] + Trehalose [extracellular space] → Pyruvate [cytosol] + alpha,alpha-Trehalose 6-phosphate [cytosol] | several | 2.7.1.69 | SA21252_RS05160 and unknown gene and SA21252_RS07845 and SA21252_RS05160 | -
URAt2: uracil transport in via proton symport | H+ [extracellular space] + uracil [extracellular space] → H+ [cytosol] + uracil [cytosol] | several | - | SA21252_RS07300 | -
UREAt: Urea Transport via Facilitate Diffusion | Urea [extracellular space] ⇌ Urea [cytosol] | several | - | SA21252_RS08220 | -
URIt2r: Uridine Transport in via Proton Symport Reversible | H+ [extracellular space] + Uridine [extracellular space] ⇌ H+ [cytosol] + Uridine [cytosol] | several | - | SA21252_RS09310 | -
URIt4: Uridine Transport in via Sodium Symport | Sodium [extracellular space] + Uridine [extracellular space] → Sodium [cytosol] + Uridine [cytosol] | several | - | SA21252_RS12625 | -
VALt2r: L-valine reversible transport via proton symport | H+ [extracellular space] + L-valine [extracellular space] ⇌ H+ [cytosol] + L-valine [cytosol] | several | - | SA21252_RS12660 or SA21252_RS04755 or SA21252_RS05230 | -
VALt4: L-Valine Transport in via Sodium Symport | Sodium [extracellular space] + L-valine [extracellular space] → Sodium [cytosol] + L-valine [cytosol] | several | - | 904743.3.114_27.peg or 904743.3.1688_27.peg or 904743.3.213_27.peg | -
XANt2: xanthine transport in via proton symport | H+ [extracellular space] + Xanthine [extracellular space] → H+ [cytosol] + Xanthine [cytosol] | several | - | 904743.3.1607.peg | -
ZNabc: zinc transport via ABC system | ATP [cytosol] + H2O [cytosol] + Zinc [extracellular space] → ADP [cytosol] + H+ [cytosol] + phosphate [cytosol] + Zinc [cytosol] | several | 3.6.3.5 | SA21252_RS06150 and unknown gene and SA21252_RS06155 | -
r1144: Major Facilitator (Mfs) Tcdb:2.A.18.6.3 | L-glutamate [extracellular space] + Sodium [extracellular space] → L-glutamate [cytosol] + Sodium [cytosol] | several | - | SA21252_RS10265 | -
r1421: Free Diffusion | formaldehyde [extracellular space] ⇌ formaldehyde [cytosol] | several | - | - | -
r2137: Major Facilitator(MFS) TCDB:2.A.1.14.6 | Chloride [extracellular space] ⇌ Chloride [cytosol] | several | - | - | -
ADOCBLabc: Adenosylcobalamin transport via ABC system | Adenosylcobalamin [extracellular space] + ATP [cytosol] + H2O [cytosol] → Adenosylcobalamin [cytosol] + ADP [cytosol] + H+ [cytosol] + phosphate [cytosol] | several | - | 904743.3.2401_55.peg | -
CBLTDe: Release of B12 by SIMPle Diffusion | Adenosylcobalamin [cytosol] → Adenosylcobalamin [extracellular space] | several | - | - | -
CBL1abc: Cob(1)alamin transport via ABC system | ATP [cytosol] + Cob(I)alamin [extracellular space] + H2O [cytosol] → ADP [cytosol] + Cob(I)alamin [cytosol] + H+ [cytosol] + phosphate [cytosol] | several | 3.6.3.33 | - | -
CBl1te: Cobalamin secretion | Cob(I)alamin [cytosol] → Cob(I)alamin [extracellular space] | several | - | - | -
Cuabc: Copper transport via ABC system | ATP [cytosol] + Cu2+ [extracellular space] + H2O [cytosol] → ADP [cytosol] + Cu2+ [cytosol] + H+ [cytosol] + phosphate [cytosol] | several | 3.6.3.4 | SA21252_RS15715 | -
Cut1: Copper export via ATPase | ATP [cytosol] + Cu2+ [cytosol] + H2O [cytosol] → ADP [cytosol] + Cu2+ [extracellular space] + H+ [cytosol] + phosphate [cytosol] | several | 3.6.3, 3.6.3.4 | SA21252_RS15715 | -
HKt: H+/K+ Gastric/Non-Gastric P-ATPase And ABC ATPase | ATP [cytosol] + H2O [cytosol] + potassium [extracellular space] → ADP [cytosol] + H+ [extracellular space] + potassium [cytosol] + phosphate [cytosol] | several | 3.6.3.10, 3.6.3.12 | SA21252_RS14625 or SA21252_RS14630 or SA21252_RS14620 | -
Kt1r: potassium transport via uniport reversible (facilitated diffusion) | potassium [extracellular space] ⇌ potassium [cytosol] | several | - | - | -
Kt3: potassium proton antiporter irreversible | H+ [extracellular space] + potassium [cytosol] → H+ [cytosol] + potassium [extracellular space] | several | - | SA21252_RS07825 | -
NH4t4: ammonium transport out via K+ antiport | potassium [cytosol] + Ammonium [extracellular space] → potassium [extracellular space] + Ammonium [cytosol] | several | - | SA21252_RS17040 | -
MG2abc: magnesium transport via ABC system | ATP [cytosol] + H2O [cytosol] + magnesium [extracellular space] → ADP [cytosol] + H+ [cytosol] + magnesium [cytosol] + phosphate [cytosol] | several | 3.6.3.2 | - | -
MGt5: magnesium transport in/out via permease (no H+) | magnesium [cytosol] ⇌ magnesium [extracellular space] | several | - | SA21252_RS10445 or SA21252_RS10275 | -
RIBABCte: D-ribose transport out via ABC system | ATP [cytosol] + H2O [cytosol] + D-ribose [cytosol] → ADP [cytosol] + H+ [cytosol] + phosphate [cytosol] + D-ribose [extracellular space] | several | - | unknown genes and SA21252_RS12815 and unknown gene | -
RIBabc: D-ribose transport via ABC system | ATP [cytosol] + H2O [cytosol] + D-ribose [extracellular space] → ADP [cytosol] + H+ [cytosol] + phosphate [cytosol] + D-ribose [cytosol] | several | 3.6.3.17 | unknown genes and SA21252_RS12815) or SA21252_RS12810 | -